A KEGG organism pathway
Organism: Cellvibrio sp. PSBB023 (Prokaryotes > Bacteria > other Gammaproteobacteria > Cellvibrio) (part 2 of 2)
The steps and any description are KEGG's general ones. This genome's genes are matched to them by orthology.

[Further reactions]
trans,trans-Farnesyl diphosphate <=> di-trans,poly-cis-Undecaprenyl diphosphate. trans,trans-Farnesyl diphosphate + 8 Isopentenyl diphosphate <=> di-trans,poly-cis-Undecaprenyl diphosphate + 8 Diphosphate (R06447, EC 2.5.1.31). Catalysed by undecaprenyl diphosphate synthase: B0D95_01665.
trans,trans-Farnesyl diphosphate <=> all-trans-Octaprenyl diphosphate. trans,trans-Farnesyl diphosphate + 5 Isopentenyl diphosphate <=> all-trans-Octaprenyl diphosphate + 5 Diphosphate (R09248, EC 2.5.1.90). Catalysed by octaprenyl-diphosphate synthase: B0D95_18250.
Acyl-carrier protein + Malonyl-CoA <=> Malonyl-[acyl-carrier protein]. Malonyl-CoA + Acyl-carrier protein <=> CoA + Malonyl-[acyl-carrier protein] (R01626, EC 2.3.1.39). Catalysed by [acyl-carrier-protein] S-malonyltransferase: B0D95_03890.
Acetyl-CoA <=> Malonyl-CoA. ATP + Acetyl-CoA + HCO3- <=> ADP + Orthophosphate + Malonyl-CoA (R00742, EC 6.4.1.2). Catalysed by acetyl-CoA carboxylase, biotin carboxylase subunit: B0D95_01345; acetyl-CoA carboxylase carboxyl transferase subunit alpha: B0D95_01730; acetyl-CoA carboxylase carboxyl transferase subunit beta: B0D95_06450; acetyl-CoA carboxylase biotin carboxyl carrier protein: B0D95_01350.
Acetate <=> Acetyl-CoA. ATP + Acetate + CoA <=> AMP + Diphosphate + Acetyl-CoA (R00235, EC 6.2.1.1). Catalysed by acetyl-CoA synthetase: B0D95_09850.
Propanoyl-CoA + Acetyl-CoA <=> 2-Methylacetoacetyl-CoA. Propanoyl-CoA + Acetyl-CoA <=> CoA + 2-Methylacetoacetyl-CoA (R00927, EC 2.3.1.16). Catalysed by acetyl-CoA acyltransferase: B0D95_03985.
cis-beta-D-Glucosyl-2-hydroxycinnamate <=> cis-2-Hydroxycinnamate. cis-beta-D-Glucosyl-2-hydroxycinnamate + H2O <=> cis-2-Hydroxycinnamate + D-Glucose (R04998, EC 3.2.1.21). Catalysed by beta-glucosidase: B0D95_03575, B0D95_12900, B0D95_13530.
Malonyl-CoA <=> Dodecanoyl-[acyl-carrier protein]. Malonyl-CoA + Acetyl-CoA <=> Dodecanoyl-[acyl-carrier protein] (R11671). Catalysed by 3-oxoacyl-[acyl-carrier protein] reductase: B0D95_02105, fabG (B0D95_03895), B0D95_12305; [acyl-carrier-protein] S-malonyltransferase: B0D95_03890.
4-Hydroxybenzoyl-CoA <=> 4-Hydroxybenzoate. 4-Hydroxybenzoyl-CoA + H2O <=> 4-Hydroxybenzoate + CoA (R01301, EC 3.1.2.23). Catalysed by 4-hydroxybenzoyl-CoA thioesterase: B0D95_01235.
L-Aspartate <=> Oxaloacetate. L-Aspartate + 2-Oxoglutarate <=> Oxaloacetate + L-Glutamate (R00355, EC 2.6.1.1). Catalysed by aspartate aminotransferase: B0D95_00765.
Pyruvate <=> Phosphoenolpyruvate. ATP + Pyruvate <=> ADP + Phosphoenolpyruvate (R00200, EC 2.7.1.40). Catalysed by pyruvate kinase: B0D95_01890.
Pyruvate <=> Acetyl-CoA. Pyruvate + CoA + NAD+ <=> Acetyl-CoA + CO2 + NADH + H+ (R00209, EC 1.2.1.104). Catalysed by pyruvate dehydrogenase E1 component: B0D95_01790; dihydrolipoyl dehydrogenase: B0D95_03625, B0D95_13645; pyruvate dehydrogenase E2 component (dihydrolipoyllysine-residue acetyltransferase): B0D95_01795.
4-Coumarate <=> 4-Hydroxystyrene. 4-Coumarate <=> 4-Hydroxystyrene + CO2 (R02952, EC 4.1.1.102). Catalysed by flavin prenyltransferase: B0D95_09795.
Sinapyl alcohol <=> Syringyl lignin (R03919, EC 1.11.1.21). Catalysed by catalase-peroxidase: B0D95_00735, B0D95_00785.
L-Tyrosine <=> 3-(4-Hydroxyphenyl)pyruvate. L-Tyrosine + 2-Oxoglutarate <=> 3-(4-Hydroxyphenyl)pyruvate + L-Glutamate (R00734, EC 2.6.1.1, 2.6.1.9). Catalysed by aspartate aminotransferase: B0D95_00765; histidinol-phosphate aminotransferase: B0D95_00715.
Coniferyl alcohol <=> Guaiacyl lignin (R02596, EC 1.11.1.21). Catalysed by catalase-peroxidase: B0D95_00735, B0D95_00785.
4-Coumaryl alcohol <=> p-Hydroxyphenyl lignin (R04007, EC 1.11.1.21). Catalysed by catalase-peroxidase: B0D95_00735, B0D95_00785.
Dimethylallyl diphosphate <=> tRNA containing 6-isopentenyladenosine. Dimethylallyl diphosphate + tRNA adenine <=> Diphosphate + tRNA containing 6-isopentenyladenosine (R01122, EC 2.5.1.75). Catalysed by tRNA dimethylallyltransferase: B0D95_11420.
Dimethylallyl diphosphate <=> 1-Hydroxy-2-methyl-2-butenyl 4-diphosphate. Dimethylallyl diphosphate + 2 Oxidized ferredoxin + H2O <=> 1-Hydroxy-2-methyl-2-butenyl 4-diphosphate + 2 Reduced ferredoxin + 2 H+ (R08210, EC 1.17.7.4). Catalysed by 4-hydroxy-3-methylbut-2-en-1-yl diphosphate reductase: B0D95_17670.
Menaquinone <=> Menaquinol. Menaquinone + H+ + NADH <=> Menaquinol + NAD+ (R02964, EC 1.6.5.2). Catalysed by NAD(P)H dehydrogenase (quinone): B0D95_02735.
2,3-Dihydroxybenzoate <=> Enterochelin. 6 ATP + 3 2,3-Dihydroxybenzoate + 3 L-Serine <=> Enterochelin + 6 AMP + 6 Diphosphate (R07644, EC 6.3.2.14). Catalysed by enterobactin synthetase component D / holo-[acyl-carrier protein] synthase: B0D95_19925.
Isochorismate <=> Salicylate. Isochorismate <=> Salicylate + Pyruvate (R06602, EC 4.2.99.21). Catalysed by salicylate synthetase: B0D95_19970; isochorismate pyruvate lyase: B0D95_02345.
Phylloquinol <=> Phylloquinone. Phylloquinone + NADH + H+ <=> Phylloquinol + NAD+ (R03816, EC 1.6.5.2). Catalysed by NAD(P)H dehydrogenase (quinone): B0D95_02735.
L-Valine <=> 3-Methyl-2-oxobutanoic acid. L-Valine + Pyruvate <=> 3-Methyl-2-oxobutanoic acid + L-Alanine (R01215, EC 2.6.1.66). Catalysed by valine--pyruvate aminotransferase: B0D95_02755; alanine-synthesizing transaminase: B0D95_02605.
2-Oxoglutarate <=> Succinyl-CoA. 2-Oxoglutarate + CoA + NAD+ <=> Succinyl-CoA + CO2 + NADH + H+ (R08549, EC 1.2.1.105). Catalysed by 2-oxoglutarate dehydrogenase E1 component: B0D95_03615; dihydrolipoyl dehydrogenase: B0D95_03625, B0D95_13645; 2-oxoglutarate dehydrogenase E2 component (dihydrolipoamide succinyltransferase): B0D95_03620.
L-Glutamate <=> 2-Oxoglutarate. 2 L-Glutamate + NADP+ <=> L-Glutamine + 2-Oxoglutarate + NADPH + H+ (R00114, EC 1.4.1.13). Catalysed by glutamate synthase (NADPH) large chain: B0D95_11570; glutamate synthase (NADPH) small chain: B0D95_11565.
L-Glutamate <=> L-Glutamyl 5-phosphate. ATP + L-Glutamate <=> ADP + L-Glutamyl 5-phosphate (R00239, EC 2.7.2.11). Catalysed by glutamate 5-kinase: B0D95_17445.
L-Glutamate <=> N-Acetyl-L-glutamate. Acetyl-CoA + L-Glutamate <=> CoA + N-Acetyl-L-glutamate (R00259, EC 2.3.1.1). Catalysed by glutamate N-acetyltransferase / amino-acid N-acetyltransferase: B0D95_10545; amino-acid N-acetyltransferase: B0D95_16910.
N-Acetyl-L-glutamate <=> N-Acetyl-L-glutamate 5-phosphate. ATP + N-Acetyl-L-glutamate <=> ADP + N-Acetyl-L-glutamate 5-phosphate (R02649, EC 2.7.2.8). Catalysed by acetylglutamate kinase: B0D95_15370.
L-Glutamate + L-Aspartate 4-semialdehyde <=> 2-Oxoglutarate + L-2,4-Diaminobutanoate (R06977, EC 2.6.1.76). Catalysed by diaminobutyrate-2-oxoglutarate transaminase: B0D95_17470.
Uroporphyrinogen I <=> Coproporphyrinogen I. Uroporphyrinogen I <=> Coproporphyrinogen I + 4 CO2 (R04972, EC 4.1.1.37). Catalysed by uroporphyrinogen decarboxylase: B0D95_11555.
Heme <=> Heme O. Heme + H2O + trans,trans-Farnesyl diphosphate <=> Heme O + Diphosphate (R07411, EC 2.5.1.141). Catalysed by heme o synthase: B0D95_11060.
Heme O <=> Heme A. Heme O + H2O + 2 Acceptor <=> Heme A + 2 Reduced acceptor (R07412, EC 1.17.99.9). Catalysed by heme a synthase: B0D95_11065.
Heme <=> Biliverdin-IX-delta. Heme + 3 Reduced acceptor + 3 Oxygen <=> Biliverdin-IX-delta + CO + Fe2+ + 3 Acceptor + 3 H2O (R11816, EC 1.14.99.58). Catalysed by heme oxygenase (biliverdin-IX-beta and delta-forming): B0D95_05540.
3-Phospho-D-glycerate <=> 3-Phospho-D-glyceroyl phosphate. ATP + 3-Phospho-D-glycerate <=> ADP + 3-Phospho-D-glyceroyl phosphate (R01512, EC 2.7.2.3). Catalysed by phosphoglycerate kinase: B0D95_12930.
3-Phospho-D-glycerate <=> 3-Phosphonooxypyruvate. 3-Phospho-D-glycerate + NAD+ <=> 3-Phosphonooxypyruvate + NADH + H+ (R01513, EC 1.1.1.95). Catalysed by D-3-phosphoglycerate dehydrogenase / 2-oxoglutarate reductase: B0D95_07900, B0D95_12860.
L-Serine <=> Pyruvate. L-Serine <=> Pyruvate + Ammonia (R00220, EC 4.3.1.19). Catalysed by threonine dehydratase: B0D95_12830.
L-Serine <=> O-Phospho-L-serine. O-Phospho-L-serine + H2O <=> L-Serine + Orthophosphate (R00582, EC 3.1.3.3). Catalysed by phosphoserine phosphatase: B0D95_09750; phosphoserine / homoserine phosphotransferase: B0D95_05160.
O-Phospho-L-serine <=> 3-Phosphonooxypyruvate. O-Phospho-L-serine + 2-Oxoglutarate <=> 3-Phosphonooxypyruvate + L-Glutamate (R04173, EC 2.6.1.52). Catalysed by phosphoserine aminotransferase: B0D95_07905.
L-Cystathionine <=> L-Homocysteine. L-Cystathionine + H2O <=> L-Homocysteine + Ammonia + Pyruvate (R01286, EC 4.4.1.13). Catalysed by cysteine-S-conjugate beta-lyase: B0D95_04960.
L-Homocysteine <=> L-Methionine. 5-Methyltetrahydrofolate + L-Homocysteine <=> Tetrahydrofolate + L-Methionine (R00946, EC 2.1.1.13). Catalysed by 5-methyltetrahydrofolate--homocysteine methyltransferase: B0D95_07610.
2-(2'-Methylthio)ethylmalic acid <=> 3-(2'-Methylthio)ethylmalic acid (R08620, EC 4.2.1.170). Catalysed by 3-isopropylmalate/(R)-2-methylmalate dehydratase large subunit: B0D95_06495.
2-Oxo-5-methylthiopentanoic acid <=> Homomethionine. 2-Oxo-5-methylthiopentanoic acid + L-Amino acid <=> Homomethionine + 2-Oxo acid (R08622, EC 2.6.1.-). Catalysed by branched-chain amino acid aminotransferase: B0D95_02865, B0D95_16960.
L-Homocysteine <=> L-Methionine. 5-Methyltetrahydropteroyltri-L-glutamate + L-Homocysteine <=> Tetrahydropteroyltri-L-glutamate + L-Methionine (R04405, EC 2.1.1.14). Catalysed by 5-methyltetrahydropteroyltriglutamate--homocysteine methyltransferase: B0D95_05960, B0D95_19410.
2-Phospho-D-glycerate <=> Phosphoenolpyruvate. 2-Phospho-D-glycerate <=> Phosphoenolpyruvate + H2O (R00658, EC 4.2.1.11). Catalysed by enolase 1/2/3: B0D95_06870.
2-Phospho-D-glycerate <=> 3-Phospho-D-glycerate (R01518, EC 5.4.2.12). Catalysed by 2,3-bisphosphoglycerate-independent phosphoglycerate mutase: B0D95_13255.
Ammonia <=> L-Glutamine. L-Glutamine + H2O <=> L-Glutamate + Ammonia (R00256, EC 6.3.5.5). Catalysed by carbamoyl-phosphate synthase large subunit: carB; carbamoyl-phosphate synthase small subunit: B0D95_08850.
L-Proline <=> (S)-1-Pyrroline-5-carboxylate. L-Proline + NAD+ <=> (S)-1-Pyrroline-5-carboxylate + NADH + H+ (R01248, EC 1.5.1.2). Catalysed by pyrroline-5-carboxylate reductase: B0D95_15300.
L-Proline <=> (S)-1-Pyrroline-5-carboxylate. L-Proline + NADP+ <=> (S)-1-Pyrroline-5-carboxylate + NADPH + H+ (R01251, EC 1.5.1.2). Catalysed by pyrroline-5-carboxylate reductase: B0D95_15300.
ATP + Glycerol <=> ADP + sn-Glycerol 3-phosphate (R00847, EC 2.7.1.30). Catalysed by glycerol kinase: B0D95_06110.
CDP-diacylglycerol <=> Phosphatidylserine. CDP-diacylglycerol + L-Serine <=> CMP + Phosphatidylserine (R01800, EC 2.7.8.8). Catalysed by CDP-diacylglycerol---serine O-phosphatidyltransferase: B0D95_17820.
Phosphatidylserine <=> Phosphatidylethanolamine. Phosphatidylserine <=> Phosphatidylethanolamine + CO2 (R02055, EC 4.1.1.65). Catalysed by phosphatidylserine decarboxylase: B0D95_18765.
Phosphatidate <=> CDP-diacylglycerol. CTP + Phosphatidate <=> Diphosphate + CDP-diacylglycerol (R01799, EC 2.7.7.41). Catalysed by phosphatidate cytidylyltransferase: B0D95_01670.
Phosphatidate <=> 1-Acyl-sn-glycerol 3-phosphate. Phosphatidate + CoA <=> 1-Acyl-sn-glycerol 3-phosphate + Acyl-CoA (R02241, EC 2.3.1.51). Catalysed by 1-acyl-sn-glycerol-3-phosphate acyltransferase: B0D95_15125.
1,2-Diacyl-sn-glycerol <=> Phosphatidate. ATP + 1,2-Diacyl-sn-glycerol <=> ADP + Phosphatidate (R02240, EC 2.7.1.107). Catalysed by diacylglycerol kinase (ATP): B0D95_03510.
Phosphatidylcholine <=> (9Z,12Z,15Z)-Octadecatrienoic acid. Phosphatidylcholine + H2O <=> 1-Acyl-sn-glycero-3-phosphocholine + (9Z,12Z,15Z)-Octadecatrienoic acid (R07859, EC 3.1.1.4). Catalysed by phospholipase A1/A2: B0D95_10455.
Phosphatidylcholine <=> (9Z,12Z,15Z)-Octadecatrienoic acid. Phosphatidylcholine + H2O <=> 2-Acyl-sn-glycero-3-phosphocholine + (9Z,12Z,15Z)-Octadecatrienoic acid (R07860, EC 3.1.1.32). Catalysed by phospholipase A1/A2: B0D95_10455.
ADP <=> ATP. ATP + NDP <=> ADP + Nucleoside triphosphate (R00331, EC 2.7.4.6). Catalysed by nucleoside-diphosphate kinase: B0D95_03355.
L-Glutamate 5-semialdehyde <=> L-Glutamyl 5-phosphate. L-Glutamate 5-semialdehyde + Orthophosphate + NADP+ <=> L-Glutamyl 5-phosphate + NADPH + H+ (R03313, EC 1.2.1.41). Catalysed by glutamate-5-semialdehyde dehydrogenase: B0D95_19590.
N-Acetyl-L-glutamate 5-semialdehyde <=> N-Acetyl-L-glutamate 5-phosphate. N-Acetyl-L-glutamate 5-semialdehyde + Orthophosphate + NADP+ <=> N-Acetyl-L-glutamate 5-phosphate + NADPH + H+ (R03443, EC 1.2.1.38). Catalysed by N-acetyl-gamma-glutamyl-phosphate reductase: B0D95_11020.
sn-Glycerol 3-phosphate <=> Glycerone phosphate. sn-Glycerol 3-phosphate + NAD+ <=> Glycerone phosphate + NADH + H+ (R00842, EC 1.1.1.94). Catalysed by glycerol-3-phosphate dehydrogenase (NAD(P)+): B0D95_04715.
sn-Glycerol 3-phosphate <=> Glycerone phosphate. sn-Glycerol 3-phosphate + NADP+ <=> Glycerone phosphate + NADPH + H+ (R00844, EC 1.1.1.94). Catalysed by glycerol-3-phosphate dehydrogenase (NAD(P)+): B0D95_04715.
D-Ribulose 5-phosphate <=> D-Xylulose 5-phosphate (R01529, EC 5.1.3.1). Catalysed by ribulose-phosphate 3-epimerase: B0D95_08785.
2-Polyprenyl-6-methoxy-1,4-benzoquinone <=> 2-Polyprenyl-3-methyl-6-methoxy-1,4-benzoquinone. 2-Polyprenyl-6-methoxy-1,4-benzoquinone + S-Adenosyl-L-methionine <=> 2-Polyprenyl-3-methyl-6-methoxy-1,4-benzoquinone + S-Adenosyl-L-homocysteine (R08774). Catalysed by demethylmenaquinone methyltransferase / 2-methoxy-6-polyprenyl-1,4-benzoquinol methylase: B0D95_13450.
2-Polyprenyl-3-methyl-6-methoxy-1,4-benzoquinone <=> 2-Polyprenyl-3-methyl-5-hydroxy-6-methoxy-1,4-benzoquinone. 2-Polyprenyl-3-methyl-6-methoxy-1,4-benzoquinone + Reduced acceptor + Oxygen <=> 2-Polyprenyl-3-methyl-5-hydroxy-6-methoxy-1,4-benzoquinone + Acceptor + H2O (R08775, EC 1.14.13.-). Catalysed by 3-demethoxyubiquinol 3-hydroxylase: B0D95_08750.
D-Fructose 1,6-bisphosphate <=> Glycerone phosphate + D-Glyceraldehyde 3-phosphate (R01068, EC 4.1.2.13). Catalysed by fructose-bisphosphate aldolase, class II: B0D95_02145, B0D95_13080.
D-Glyceraldehyde 3-phosphate <=> Glycerone phosphate (R01015, EC 5.3.1.1). Catalysed by triosephosphate isomerase (TIM): B0D95_08810, B0D95_13085.
D-Glyceraldehyde 3-phosphate <=> 3-Phospho-D-glyceroyl phosphate. D-Glyceraldehyde 3-phosphate + Orthophosphate + NAD+ <=> 3-Phospho-D-glyceroyl phosphate + NADH + H+ (R01061, EC 1.2.1.12). Catalysed by glyceraldehyde 3-phosphate dehydrogenase (phosphorylating): B0D95_01885.
D-Glyceraldehyde 3-phosphate + D-Fructose 6-phosphate <=> D-Erythrose 4-phosphate + D-Xylulose 5-phosphate. D-Fructose 6-phosphate + D-Glyceraldehyde 3-phosphate <=> D-Erythrose 4-phosphate + D-Xylulose 5-phosphate (R01067, EC 2.2.1.1). Catalysed by transketolase: B0D95_12945.
D-Glyceraldehyde 3-phosphate + Sedoheptulose 7-phosphate <=> D-Xylulose 5-phosphate + D-Ribose 5-phosphate. Sedoheptulose 7-phosphate + D-Glyceraldehyde 3-phosphate <=> D-Ribose 5-phosphate + D-Xylulose 5-phosphate (R01641, EC 2.2.1.1). Catalysed by transketolase: B0D95_12945.
D-Ribose 5-phosphate <=> 5-Phospho-alpha-D-ribose 1-diphosphate. ATP + D-Ribose 5-phosphate <=> AMP + 5-Phospho-alpha-D-ribose 1-diphosphate (R01049, EC 2.7.6.1). Catalysed by ribose-phosphate pyrophosphokinase: B0D95_18985.
D-Glyceraldehyde 3-phosphate + Sedoheptulose 7-phosphate <=> D-Erythrose 4-phosphate + D-Fructose 6-phosphate. Sedoheptulose 7-phosphate + D-Glyceraldehyde 3-phosphate <=> D-Erythrose 4-phosphate + D-Fructose 6-phosphate (R08575, EC 2.2.1.2). Catalysed by transaldolase: B0D95_03415.
D-Fructose 6-phosphate <=> D-Fructose 1,6-bisphosphate. D-Fructose 1,6-bisphosphate + H2O <=> D-Fructose 6-phosphate + Orthophosphate (R00762, EC 3.1.3.11). Catalysed by fructose-1,6-bisphosphatase I: B0D95_02150, B0D95_13075.
2-Oxoadipate <=> Glutaryl-CoA. 2-Oxoadipate + CoA + NAD+ <=> Glutaryl-CoA + CO2 + NADH + H+ (R01933, EC 1.2.1.-). Catalysed by dihydrolipoyl dehydrogenase: B0D95_03625, B0D95_13645; 2-oxoglutarate dehydrogenase E2 component (dihydrolipoamide succinyltransferase): B0D95_03620.
Indole <=> L-Tryptophan. L-Serine + Indole <=> L-Tryptophan + H2O (R00674, EC 4.2.1.20). Catalysed by tryptophan synthase alpha chain: B0D95_06455; tryptophan synthase beta chain: B0D95_06460.
Urea <=> Urea-1-carboxylate. ATP + Urea + HCO3- <=> ADP + Orthophosphate + Urea-1-carboxylate (R00774, EC 6.3.4.6). Catalysed by urea/guanidine carboxylase: B0D95_00670, B0D95_10495.
Urea-1-carboxylate <=> CO2. Urea-1-carboxylate + H2O <=> 2 CO2 + 2 Ammonia (R00005, EC 3.5.1.54). Catalysed by allophanate hydrolase: B0D95_00675.
L-Arginine <=> Agmatine. L-Arginine <=> Agmatine + CO2 (R00566, EC 4.1.1.19). Catalysed by arginine decarboxylase: B0D95_13460; arginine decarboxylase: B0D95_03645.
Agmatine <=> N1-[(S)-3-amino-3-carboxypropyl]agmatine. N1-[(S)-3-amino-3-carboxypropyl]agmatine + NADP+ + H2O <=> Agmatine + L-Aspartate 4-semialdehyde + NADPH + H+ (R13291, EC 1.5.1.55). Catalysed by carboxyaminopropylagmatine dehydrogenase: B0D95_03650.
N1-[(S)-3-amino-3-carboxypropyl]agmatine <=> N1-(3-Aminopropyl)agmatine. N1-[(S)-3-amino-3-carboxypropyl]agmatine <=> N1-(3-Aminopropyl)agmatine + CO2 (R13284, EC 4.1.1.127). Catalysed by carboxyaminopropylagmatine decarboxylase: B0D95_03655.
Isocitrate <=> Oxalosuccinate. Isocitrate + NADP+ <=> Oxalosuccinate + NADPH + H+ (R01899, EC 1.1.1.42). Catalysed by isocitrate dehydrogenase: B0D95_08415.
Oxalosuccinate <=> 2-Oxoglutarate. Oxalosuccinate <=> 2-Oxoglutarate + CO2 (R00268, EC 1.1.1.42). Catalysed by isocitrate dehydrogenase: B0D95_08415.
(S)-Malate <=> Fumarate. (S)-Malate <=> Fumarate + H2O (R01082, EC 4.2.1.2). Catalysed by fumarate hydratase, class I: B0D95_08675; fumarate hydratase, class II: aspA (B0D95_03705).
D-Glucose 1-phosphate <=> alpha-D-Glucose 6-phosphate (R00959, EC 5.4.2.2). Catalysed by phosphoglucomutase: B0D95_05010; phosphomannomutase / phosphoglucomutase: B0D95_15375.
alpha-D-Glucose 6-phosphate <=> beta-D-Glucose 6-phosphate (R02739, EC 5.1.3.15, 5.3.1.9). Catalysed by glucose-6-phosphate 1-epimerase: B0D95_05360; glucose-6-phosphate isomerase: B0D95_01860.
beta-D-Glucose 6-phosphate <=> D-Glucono-1,5-lactone 6-phosphate. beta-D-Glucose 6-phosphate + NADP+ <=> D-Glucono-1,5-lactone 6-phosphate + NADPH + H+ (R02736, EC 1.1.1.363, 1.1.1.49). Catalysed by glucose-6-phosphate 1-dehydrogenase: B0D95_01870.
D-Glucono-1,5-lactone 6-phosphate <=> 6-Phospho-D-gluconate. D-Glucono-1,5-lactone 6-phosphate + H2O <=> 6-Phospho-D-gluconate (R02035, EC 3.1.1.31). Catalysed by 6-phosphogluconolactonase: B0D95_01875; 6-phosphogluconolactonase: B0D95_19365.
6-Phospho-D-gluconate <=> D-Ribulose 5-phosphate. 6-Phospho-D-gluconate + NADP+ <=> D-Ribulose 5-phosphate + CO2 + NADPH + H+ (R01528, EC 1.1.1.44). Catalysed by 6-phosphogluconate dehydrogenase: B0D95_11475.
6-Phospho-D-gluconate <=> D-Ribulose 5-phosphate. 6-Phospho-D-gluconate + NAD+ <=> D-Ribulose 5-phosphate + CO2 + NADH + H+ (R10221, EC 1.1.1.343). Catalysed by 6-phosphogluconate dehydrogenase: B0D95_11475.
beta-D-Glucose 6-phosphate <=> D-Glucono-1,5-lactone 6-phosphate. beta-D-Glucose 6-phosphate + NAD+ <=> D-Glucono-1,5-lactone 6-phosphate + NADH + H+ (R10907, EC 1.1.1.363). Catalysed by glucose-6-phosphate 1-dehydrogenase: B0D95_01870.
alpha-D-Glucose 6-phosphate <=> beta-D-Fructose 6-phosphate (R02740, EC 5.3.1.9). Catalysed by glucose-6-phosphate isomerase: B0D95_01860.
alpha-D-Glucose 6-phosphate <=> D-Fructose 6-phosphate (R13199, EC 5.3.1.9). Catalysed by glucose-6-phosphate isomerase: B0D95_01860.
D-Glucose 1-phosphate <=> D-Glucose 6-phosphate (R08639, EC 5.4.2.2). Catalysed by phosphoglucomutase: B0D95_05010; phosphomannomutase / phosphoglucomutase: B0D95_15375.
D-Glucose 6-phosphate <=> D-Glucose. ATP + D-Glucose <=> ADP + D-Glucose 6-phosphate (R00299, EC 2.7.1.2). Catalysed by glucokinase: B0D95_03570.
D-Glucono-1,5-lactone <=> D-Gluconic acid. D-Glucono-1,5-lactone + H2O <=> D-Gluconic acid (R01519, EC 3.1.1.17). Catalysed by gluconolactonase: B0D95_04640, B0D95_16740.
D-Gluconic acid <=> 6-Phospho-D-gluconate. ATP + D-Gluconic acid <=> ADP + 6-Phospho-D-gluconate (R01737, EC 2.7.1.12). Catalysed by gluconokinase: B0D95_11180.
D-Glucose <=> D-Glucono-1,5-lactone. D-Glucose + Ubiquinone <=> D-Glucono-1,5-lactone + Ubiquinol (R06620, EC 1.1.5.2). Catalysed by quinoprotein glucose dehydrogenase: B0D95_05105.
D-Glucose 6-phosphate <=> D-Fructose 6-phosphate (R00771, EC 5.3.1.9). Catalysed by glucose-6-phosphate isomerase: B0D95_01860.
1D-myo-Inositol 3-phosphate <=> myo-Inositol. 1D-myo-Inositol 3-phosphate + H2O <=> myo-Inositol + Orthophosphate (R01187, EC 3.1.3.25). Catalysed by myo-inositol-1(or 4)-monophosphatase: B0D95_03300.
Starch <=> D-Glucose 1-phosphate. Starch + Orthophosphate <=> Amylose + D-Glucose 1-phosphate (R02111, EC 2.4.1.1). Catalysed by glycogen phosphorylase: B0D95_02900; 4-alpha-glucanotransferase: B0D95_05035; pullulanase: B0D95_18180.
Starch <=> Maltose + Dextrin. Starch <=> Dextrin + Maltose (R02112, EC 3.2.1.1). Catalysed by alpha-amylase: B0D95_08285, B0D95_14185.
Maltodextrin <=> Maltose. Maltodextrin + H2O <=> Maltose (R11262, EC 3.2.1.1). Catalysed by alpha-amylase: B0D95_08285, B0D95_14185.
L-Homoserine <=> O-Succinyl-L-homoserine. Succinyl-CoA + L-Homoserine <=> CoA + O-Succinyl-L-homoserine (R01777, EC 2.3.1.46). Catalysed by homoserine O-acetyltransferase/O-succinyltransferase: B0D95_15315.
Succinate <=> Succinyl-CoA. ATP + Succinate + CoA <=> ADP + Orthophosphate + Succinyl-CoA (R00405, EC 6.2.1.5). Catalysed by succinyl-CoA synthetase alpha subunit: B0D95_03635; succinyl-CoA synthetase beta subunit: B0D95_03630.
Succinate <=> Fumarate. Quinone + Succinate <=> Hydroquinone + Fumarate (R02164, EC 1.3.5.1). Catalysed by succinate dehydrogenase flavoprotein subunit: B0D95_03605; succinate dehydrogenase iron-sulfur subunit: sdhB (B0D95_03610); succinate dehydrogenase cytochrome b subunit: B0D95_03595; succinate dehydrogenase membrane anchor subunit: B0D95_03600.
L-Threonine <=> 2-Oxobutanoate. L-Threonine <=> 2-Oxobutanoate + Ammonia (R00996, EC 4.3.1.19). Catalysed by threonine dehydratase: B0D95_12830.
Fe-coproporphyrin III <=> Coproporphyrin III. Fe-coproporphyrin III + 2 H+ <=> Coproporphyrin III + Fe2+ (R11329, EC 4.99.1.9). Catalysed by protoporphyrin/coproporphyrin ferrochelatase: B0D95_13390.
Aminofructose 6-phosphate <=> Iminoerythrose 4-phosphate. Aminofructose 6-phosphate + D-Ribose 5-phosphate <=> Iminoerythrose 4-phosphate + Sedoheptulose 7-phosphate (R06590, EC 2.2.1.1). Catalysed by transketolase: B0D95_12945.
AMP <=> ADP. ATP + AMP <=> 2 ADP (R00127, EC 2.7.4.3). Catalysed by adenylate kinase: B0D95_07255.
IMP <=> 1-(5'-Phosphoribosyl)-5-formamido-4-imidazolecarboxamide. IMP + H2O <=> 1-(5'-Phosphoribosyl)-5-formamido-4-imidazolecarboxamide (R01127, EC 3.5.4.10). Catalysed by phosphoribosylaminoimidazolecarboxamide formyltransferase / IMP cyclohydrolase: B0D95_01320.
IMP <=> Xanthosine 5'-phosphate. IMP + NAD+ + H2O <=> Xanthosine 5'-phosphate + NADH + H+ (R01130, EC 1.1.1.205). Catalysed by IMP dehydrogenase: B0D95_07300.
Xanthosine 5'-phosphate <=> Xanthosine. Xanthosine 5'-phosphate + H2O <=> Xanthosine + Orthophosphate (R02719, EC 3.1.3.5). Catalysed by 5'-nucleotidase: B0D95_04765.
Xanthosine <=> Xanthine. Xanthosine + Orthophosphate <=> Xanthine + alpha-D-Ribose 1-phosphate (R02297, EC 2.4.2.1). Catalysed by purine/pyrimidine-nucleoside phosphorylase: B0D95_04665.
Sulfate <=> Adenylyl sulfate. ATP + Sulfate <=> Diphosphate + Adenylyl sulfate (R00529, EC 2.7.7.4). Catalysed by sulfate adenylyltransferase subunit 1: B0D95_04235; sulfate adenylyltransferase subunit 2: B0D95_04230.
L-Asparagine <=> L-Aspartate. ATP + L-Aspartate + L-Glutamine + H2O <=> AMP + Diphosphate + L-Asparagine + L-Glutamate (R00578, EC 6.3.5.4). Catalysed by asparagine synthase (glutamine-hydrolysing): B0D95_15905.
N-Acetylornithine <=> L-Ornithine. N-Acetylornithine + H2O <=> Acetate + L-Ornithine (R00669, EC 3.5.1.16). Catalysed by acetylornithine deacetylase: B0D95_16915.
Ethanol <=> Acetaldehyde. Ethanol + NAD+ <=> Acetaldehyde + NADH + H+ (R00754, EC 1.1.1.1). Catalysed by S-(hydroxymethyl)glutathione dehydrogenase / alcohol dehydrogenase: B0D95_16495.
5-Phosphoribosylamine <=> 5-Phospho-alpha-D-ribose 1-diphosphate. 5-Phosphoribosylamine + Diphosphate + L-Glutamate <=> L-Glutamine + 5-Phospho-alpha-D-ribose 1-diphosphate + H2O (R01072, EC 2.4.2.14). Catalysed by amidophosphoribosyltransferase: B0D95_06430.
L-Leucine <=> 4-Methyl-2-oxopentanoate. L-Leucine + 2-Oxoglutarate <=> 4-Methyl-2-oxopentanoate + L-Glutamate (R01090, EC 2.6.1.42). Catalysed by branched-chain amino acid aminotransferase: B0D95_02865, B0D95_16960.
Butanoyl-CoA <=> Crotonoyl-CoA. Butanoyl-CoA + NAD+ <=> Crotonoyl-CoA + NADH + H+ (R01171, EC 1.3.1.44). Catalysed by enoyl-[acyl-carrier protein] reductase / trans-2-enoyl-CoA reductase (NAD+): B0D95_07680.
alpha-D-Glucose <=> beta-D-Glucose (R01602, EC 5.1.3.3). Catalysed by aldose 1-epimerase: B0D95_20050.
beta-D-Glucose <=> beta-D-Glucose 6-phosphate. ATP + beta-D-Glucose <=> ADP + beta-D-Glucose 6-phosphate (R01600, EC 2.7.1.2). Catalysed by glucokinase: B0D95_03570.
Apo-[acyl-carrier protein] <=> Acyl-carrier protein. CoA + Apo-[acyl-carrier protein] <=> Adenosine 3',5'-bisphosphate + Acyl-carrier protein (R01625, EC 2.7.8.7). Catalysed by enterobactin synthetase component D / holo-[acyl-carrier protein] synthase: B0D95_19925.
alpha-D-Glucose <=> alpha-D-Glucose 6-phosphate. ATP + alpha-D-Glucose <=> ADP + alpha-D-Glucose 6-phosphate (R01786, EC 2.7.1.2). Catalysed by glucokinase: B0D95_03570.
(S)-3-Hydroxybutanoyl-CoA <=> Acetoacetyl-CoA. (S)-3-Hydroxybutanoyl-CoA + NAD+ <=> Acetoacetyl-CoA + NADH + H+ (R01975, EC 1.1.1.35). Catalysed by 3-hydroxyacyl-CoA dehydrogenase / enoyl-CoA hydratase / 3-hydroxybutyryl-CoA epimerase / enoyl-CoA isomerase: B0D95_03980.
N-Acetylornithine <=> N-Acetyl-L-glutamate 5-semialdehyde. N-Acetylornithine + 2-Oxoglutarate <=> N-Acetyl-L-glutamate 5-semialdehyde + L-Glutamate (R02283, EC 2.6.1.11). Catalysed by acetylornithine/N-succinyldiaminopimelate aminotransferase: B0D95_00845.
Prunasin <=> Mandelonitrile. Prunasin + H2O <=> Mandelonitrile + D-Glucose (R02558, EC 3.2.1.21). Catalysed by beta-glucosidase: B0D95_03575, B0D95_12900, B0D95_13530.
Prunasin <=> Amygdalin. Prunasin + D-Glucose <=> Amygdalin + H2O (R02985, EC 3.2.1.21). Catalysed by beta-glucosidase: B0D95_03575, B0D95_12900, B0D95_13530.
(S)-3-Hydroxybutanoyl-CoA <=> Crotonoyl-CoA. (S)-3-Hydroxybutanoyl-CoA <=> Crotonoyl-CoA + H2O (R03026, EC 4.2.1.17). Catalysed by 3-hydroxyacyl-CoA dehydrogenase / enoyl-CoA hydratase / 3-hydroxybutyryl-CoA epimerase / enoyl-CoA isomerase: B0D95_03980.
5-Phosphoribosylamine <=> 5'-Phosphoribosylglycinamide. ATP + 5-Phosphoribosylamine + Glycine <=> ADP + Orthophosphate + 5'-Phosphoribosylglycinamide (R04144, EC 6.3.4.13). Catalysed by phosphoribosylamine---glycine ligase: B0D95_01315.
5'-Phosphoribosylglycinamide <=> 5'-Phosphoribosyl-N-formylglycinamide. 10-Formyltetrahydrofolate + 5'-Phosphoribosylglycinamide <=> Tetrahydrofolate + 5'-Phosphoribosyl-N-formylglycinamide (R04325, EC 2.1.2.2). Catalysed by phosphoribosylglycinamide formyltransferase 1: B0D95_03145.
5'-Phosphoribosyl-N-formylglycinamide <=> 2-(Formamido)-N1-(5'-phosphoribosyl)acetamidine. ATP + 5'-Phosphoribosyl-N-formylglycinamide + L-Glutamine + H2O <=> ADP + Orthophosphate + 2-(Formamido)-N1-(5'-phosphoribosyl)acetamidine + L-Glutamate (R04463, EC 6.3.5.3). Catalysed by phosphoribosylformylglycinamidine synthase: B0D95_07790.
2-(Formamido)-N1-(5'-phosphoribosyl)acetamidine <=> Aminoimidazole ribotide. ATP + 2-(Formamido)-N1-(5'-phosphoribosyl)acetamidine <=> ADP + Orthophosphate + Aminoimidazole ribotide (R04208, EC 6.3.3.1). Catalysed by phosphoribosylformylglycinamidine cyclo-ligase: B0D95_03150.
Aminoimidazole ribotide <=> 5-Carboxyamino-1-(5-phospho-D-ribosyl)imidazole. ATP + Aminoimidazole ribotide + HCO3- <=> ADP + Orthophosphate + 5-Carboxyamino-1-(5-phospho-D-ribosyl)imidazole (R07404, EC 6.3.4.18). Catalysed by 5-(carboxyamino)imidazole ribonucleotide synthase: B0D95_09590.
5-Carboxyamino-1-(5-phospho-D-ribosyl)imidazole <=> 1-(5-Phospho-D-ribosyl)-5-amino-4-imidazolecarboxylate (R07405, EC 5.4.99.18). Catalysed by 5-(carboxyamino)imidazole ribonucleotide mutase: B0D95_09585.
1-(5-Phospho-D-ribosyl)-5-amino-4-imidazolecarboxylate <=> 1-(5'-Phosphoribosyl)-5-amino-4-(N-succinocarboxamide)-imidazole. ATP + 1-(5-Phospho-D-ribosyl)-5-amino-4-imidazolecarboxylate + L-Aspartate <=> ADP + Orthophosphate + 1-(5'-Phosphoribosyl)-5-amino-4-(N-succinocarboxamide)-imidazole (R04591, EC 6.3.2.6). Catalysed by phosphoribosylaminoimidazole-succinocarboxamide synthase: B0D95_00960.
1-(5'-Phosphoribosyl)-5-amino-4-(N-succinocarboxamide)-imidazole <=> 1-(5'-Phosphoribosyl)-5-amino-4-imidazolecarboxamide. 1-(5'-Phosphoribosyl)-5-amino-4-(N-succinocarboxamide)-imidazole <=> Fumarate + 1-(5'-Phosphoribosyl)-5-amino-4-imidazolecarboxamide (R04559, EC 4.3.2.2). Catalysed by adenylosuccinate lyase: B0D95_02670.
1-(5'-Phosphoribosyl)-5-amino-4-imidazolecarboxamide <=> 1-(5'-Phosphoribosyl)-5-formamido-4-imidazolecarboxamide. 10-Formyltetrahydrofolate + 1-(5'-Phosphoribosyl)-5-amino-4-imidazolecarboxamide <=> Tetrahydrofolate + 1-(5'-Phosphoribosyl)-5-formamido-4-imidazolecarboxamide (R04560, EC 2.1.2.3). Catalysed by phosphoribosylaminoimidazolecarboxamide formyltransferase / IMP cyclohydrolase: B0D95_01320.
(2S,3S)-3-Hydroxy-2-methylbutanoyl-CoA <=> 2-Methylacetoacetyl-CoA. (2S,3S)-3-Hydroxy-2-methylbutanoyl-CoA + NAD+ <=> 2-Methylacetoacetyl-CoA + NADH + H+ (R04203, EC 1.1.1.35). Catalysed by 3-hydroxyacyl-CoA dehydrogenase / enoyl-CoA hydratase / 3-hydroxybutyryl-CoA epimerase / enoyl-CoA isomerase: B0D95_03980.
(2S,3S)-3-Hydroxy-2-methylbutanoyl-CoA <=> 2-Methylbut-2-enoyl-CoA. (2S,3S)-3-Hydroxy-2-methylbutanoyl-CoA <=> 2-Methylbut-2-enoyl-CoA + H2O (R04204, EC 4.2.1.17). Catalysed by 3-hydroxyacyl-CoA dehydrogenase / enoyl-CoA hydratase / 3-hydroxybutyryl-CoA epimerase / enoyl-CoA isomerase: B0D95_03980.
2-Octaprenyl-6-methoxy-1,4-benzoquinone <=> 2-Octaprenyl-3-methyl-6-methoxy-1,4-benzoquinone. 2-Octaprenyl-6-methoxy-1,4-benzoquinone + S-Adenosyl-L-methionine <=> 2-Octaprenyl-3-methyl-6-methoxy-1,4-benzoquinone + S-Adenosyl-L-homocysteine (R04990). Catalysed by demethylmenaquinone methyltransferase / 2-methoxy-6-polyprenyl-1,4-benzoquinol methylase: B0D95_13450.
2-Octaprenyl-3-methyl-5-hydroxy-6-methoxy-1,4-benzoquinone <=> Ubiquinone-8. 2-Octaprenyl-3-methyl-5-hydroxy-6-methoxy-1,4-benzoquinone + S-Adenosyl-L-methionine <=> Ubiquinone-8 + S-Adenosyl-L-homocysteine (R05614, EC 2.1.1.64). Catalysed by 2-polyprenyl-6-hydroxyphenyl methylase / 3-demethylubiquinone-9 3-methyltransferase: B0D95_04205.
UDP-glucose <=> D-Glucose 1-phosphate. UTP + D-Glucose 1-phosphate <=> Diphosphate + UDP-glucose (R00289, EC 2.7.7.9). Catalysed by UTP--glucose-1-phosphate uridylyltransferase: B0D95_04260.
D-Fructose <=> D-Fructose 6-phosphate. ATP + D-Fructose <=> ADP + D-Fructose 6-phosphate (R00760, EC 2.7.1.4). Catalysed by fructokinase: B0D95_01015, B0D95_01530.
Sucrose <=> D-Fructose. Sucrose + H2O <=> D-Fructose + D-Glucose (R00801, EC 3.2.1.20, 3.2.1.26). Catalysed by alpha-glucosidase: B0D95_18160, B0D95_19980, B0D95_20065; beta-fructofuranosidase: B0D95_01010.
Enzyme N6-(dihydrolipoyl)lysine + NAD+ <=> Enzyme N6-(lipoyl)lysine + NADH + H+ (R07618, EC 1.8.1.4). Catalysed by dihydrolipoyl dehydrogenase: B0D95_03625, B0D95_13645.

[Other genes on the map]
B0D95_03885: phosphate acyltransferase [K03621; EC 2.3.1.274]
B0D95_19975: ornithine monooxygenase [K10531; EC 1.14.13.195, 1.14.13.196]
B0D95_03795: acyltransferase [K12251; EC 3.5.1.53]

The pathway described above: Biosynthesis of secondary metabolites - Cellvibrio sp. PSBB023
KEGG pathway ceb01110

[Modules complete in this genome]
Valine/isoleucine biosynthesis, pyruvate => valine / 2-oxobutanoate => isoleucine (M00019)
Cysteine biosynthesis, serine => cysteine (M00021)
Shikimate pathway, phosphoenolpyruvate + erythrose-4P => chorismate (M00022)
Tryptophan biosynthesis, chorismate => tryptophan (M00023)
Histidine biosynthesis, PRPP => histidine (M00026)
Threonine biosynthesis, aspartate => homoserine => threonine (M00018)
Heme biosynthesis, plants and bacteria, glutamate => heme (M00121)
Leucine biosynthesis, 2-oxoisovalerate => 2-oxoisocaproate (M00432)
Siroheme biosynthesis, glutamyl-tRNA => siroheme (M00846)
dTDP-L-Rha biosynthesis, Glc-1P => dTDP-L-Rha (M00793)

[Related pathways]
Glycolysis / Gluconeogenesis; Citrate cycle (TCA cycle); Pentose phosphate pathway; Ascorbate and aldarate metabolism; Steroid biosynthesis; Ubiquinone and other terpenoid-quinone biosynthesis; Arginine biosynthesis; Purine metabolism; Alanine, aspartate and glutamate metabolism; Glycine, serine and threonine metabolism; Monobactam biosynthesis; Cysteine and methionine metabolism; Valine, leucine and isoleucine degradation; Valine, leucine and isoleucine biosynthesis; Lysine biosynthesis; Carbapenem biosynthesis; Histidine metabolism; Tryptophan metabolism; Phenylalanine, tyrosine and tryptophan biosynthesis; Novobiocin biosynthesis; Cyanoamino acid metabolism; Starch and sucrose metabolism; Streptomycin biosynthesis; Polyketide sugar unit biosynthesis; Acarbose and validamycin biosynthesis; Glycerophospholipid metabolism; alpha-Linolenic acid metabolism; Glyoxylate and dicarboxylate metabolism; Butanoate metabolism; Riboflavin metabolism; Pantothenate and CoA biosynthesis; Porphyrin metabolism; Terpenoid backbone biosynthesis; Biosynthesis of various plant secondary metabolites; Biosynthesis of siderophore group nonribosomal peptides
